AGORA2 Salmonella enterica subsp enterica serovar Heidelberg str B182: Vitamin B2 metabolism
Organism: Salmonella enterica subsp enterica serovar Heidelberg str B182
15 reactions and 16 genes.

reaction | equation | compartment | EC | gene rule | PMID
3,4-Dihydroxy-2-butanone-4-phosphate synthase | D-ribulose 5-phosphate(2-) → 3,4-dihydroxy-2-butanone 4-phosphate + Formate + H+ | cytosol | 4.1.99.12 | 1160717.4.3988_6.peg | -
riboflavin synthase | 4-(1-D-Ribitylamino)-5-aminouracil + 3,4-dihydroxy-2-butanone 4-phosphate → 6,7-Dimethyl-8-(1-D-ribityl)lumazine + 2 H2O + phosphate | cytosol | 2.5.1.9 | 1160717.4.1191_8.peg | -
riboflavin synthase | 2 6,7-Dimethyl-8-(1-D-ribityl)lumazine → 4-(1-D-Ribitylamino)-5-aminouracil + Riboflavin | cytosol | 2.5.1.9 | 1160717.4.2189_10.peg | -
CTP:riboflavin 5-phosphotransferase | CTP + Riboflavin ⇌ CDP + FMN + H+ | cytosol | - | WP_000706465.1 | -
Acid Phosphatase (FMN) | FMN + H2O → phosphate + Riboflavin | cytosol | 3.1.3.2 | WP_000985539.1 or WP_000217908.1 | -
Riboflavin Kinase | ATP + Riboflavin → ADP + FMN + H+ | cytosol | 2.7.1.26 | 1160717.4.738_17_19.peg | -
FMN Adenylyltransferase | ATP + FMN + H+ → FAD + Diphosphate | cytosol | 2.7.7.2 | 1160717.4.738_17_19.peg | -
diaminohydroxyphosphoribosylaminopryrimidine deaminase (25drapp) | 2,5-Diamino-6-(ribosylamino)-4-(3H)-pyrimidinone 5-phosphate + H2O + H+ → 5-Amino-6-(5-phosphoribosylamino)uracil + Ammonium | cytosol | 3.5.4.26 | 1160717.4.1190_2_5.peg | -
5-amino-6-(5-phosphoribosylamino)uracil reductase | 5-Amino-6-(5-phosphoribosylamino)uracil + H+ + NADPH → 5-Amino-6-(5-phosphoribitylamino)uracil + NADP+ | cytosol | 1.1.1.193 | 1160717.4.1190_2_5.peg | -
pyrimidine phosphatase | 5-Amino-6-(5-phosphoribitylamino)uracil + H2O → 4-(1-D-Ribitylamino)-5-aminouracil + phosphate | cytosol | 3.1.3.- | - | -
Ferroxidase | 4 Fe2+ + 4 H+ + O2 → 4 Fe3+ + 2 H2O | cytosol | 1.16.3.1 | SU5_RS08045 | -
GTP cyclohydrolase II | GTP + 3 H2O → 2,5-Diamino-6-hydroxy-4-(5-phosphoribosylamino)-pyrimidine + Formate + 2 H+ + Diphosphate | cytosol | 3.5.4.25 | 1160717.4.2492.peg | -
diaminohydroxyphosphoribosylaminopyrimidine deaminase | 2,5-Diamino-6-hydroxy-4-(5-phosphoribosylamino)-pyrimidine + H2O + H+ → 5-Amino-6-(5-phosphoribosylamino)uracil + Ammonium | cytosol | 3.5.4.26 | SU5_RS05960 and SU5_RS05960 | -
GTP diphosphokinase | ATP + GTP → AMP + Guanosine 3-diphosphate 5-triphosphate + H+ | cytosol | 2.7.6.5 | SU5_RS18310 or SU5_RS22280 | -
5-Nucleotidase (dTMP) | H2O + NMN → phosphate + N-Ribosylnicotinamide | cytosol | 3.1.3.35, 3.1.3.5, 3.1.3.89 | (SU5_RS01120 or SU5_RS06355) or SU5_RS01805 | -